# O-Antigen nucleotide sugar biosynthesis - Vibrio sp. J383
KEGG pathway viz00541
Organism: Vibrio sp. J383 (Prokaryotes > Bacteria > other Gammaproteobacteria > Vibrio)
Genes are placed on KEGG's reference pathway by orthology. The organism may not use every step.
Only part of this genome's gene assignments is listed here.
Class: Metabolism > Glycan biosynthesis and metabolism

ADP-LDmanHep biosynthesis, sedoheptulose-7P => ADP-LDmanHep (module M00064, complete in this genome)
Step 1: Sedoheptulose 7-phosphate <=> D-glycero-beta-D-manno-Heptose 7-phosphate (R05645, EC 5.3.1.28). Catalysed by D-sedoheptulose 7-phosphate isomerase: lpcA (M4S28_13460).
Step 2: D-glycero-beta-D-manno-Heptose 7-phosphate => D-glycero-beta-D-manno-Heptose 1,7-bisphosphate. ATP + D-glycero-beta-D-manno-Heptose 7-phosphate <=> ADP + D-glycero-beta-D-manno-Heptose 1,7-bisphosphate (R05646, EC 2.7.1.167). Catalysed by D-beta-D-heptose 7-phosphate kinase / D-beta-D-heptose 1-phosphate adenosyltransferase: hldE (M4S28_03365).
Step 3: D-glycero-beta-D-manno-Heptose 1,7-bisphosphate => D-glycero-beta-D-manno-Heptose 1-phosphate. D-glycero-beta-D-manno-Heptose 1,7-bisphosphate + H2O <=> D-glycero-beta-D-manno-Heptose 1-phosphate + Orthophosphate (R05647, EC 3.1.3.82). Catalysed by D-glycero-D-manno-heptose 1,7-bisphosphate phosphatase: gmhB (M4S28_13760).
Step 4: D-glycero-beta-D-manno-Heptose 1-phosphate => ADP-D-glycero-beta-D-manno-heptose. ATP + D-glycero-beta-D-manno-Heptose 1-phosphate <=> Diphosphate + ADP-D-glycero-beta-D-manno-heptose (R05644, EC 2.7.7.70). Catalysed by D-beta-D-heptose 7-phosphate kinase / D-beta-D-heptose 1-phosphate adenosyltransferase: hldE.
Step 5: ADP-D-glycero-beta-D-manno-heptose <=> ADP-L-glycero-beta-D-manno-heptose (R05176, EC 5.1.3.20). Catalysed by ADP-L-glycero-D-manno-heptose 6-epimerase: rfaD (M4S28_02205).

CMP-KDO biosynthesis, ribulose-5P => CMP-KDO (module M00063, complete in this genome)
Step 1: D-Ribulose 5-phosphate <=> D-Arabinose 5-phosphate. Reaction R01530.
Step 2: D-Arabinose 5-phosphate => 3-Deoxy-D-manno-octulosonate 8-phosphate. 3-Deoxy-D-manno-octulosonate 8-phosphate + Orthophosphate <=> Phosphoenolpyruvate + D-Arabinose 5-phosphate + H2O (R03254, EC 2.5.1.55). Catalysed by 2-dehydro-3-deoxyphosphooctonate aldolase (KDO 8-P synthase): kdsA (M4S28_05005).
Step 3: 3-Deoxy-D-manno-octulosonate 8-phosphate => 3-Deoxy-D-manno-octulosonate. 3-Deoxy-D-manno-octulosonate 8-phosphate + H2O <=> 3-Deoxy-D-manno-octulosonate + Orthophosphate (R03350, EC 3.1.3.45). Catalysed by 3-deoxy-D-manno-octulosonate 8-phosphate phosphatase (KDO 8-P phosphatase): kdsC (M4S28_15720).
Step 4: 3-Deoxy-D-manno-octulosonate => CMP-3-deoxy-D-manno-octulosonate. CTP + 3-Deoxy-D-manno-octulosonate <=> Diphosphate + CMP-3-deoxy-D-manno-octulosonate (R03351, EC 2.7.7.38). Catalysed by 3-deoxy-manno-octulosonate cytidylyltransferase (CMP-KDO synthetase): kdsB (M4S28_06500).

GDP-DDmanHep biosynthesis, sedoheptulose-7P => GDP-DDmanHep (module M01028, partly present)
Step 1: Sedoheptulose 7-phosphate <=> D-glycero-alpha-D-manno-Heptose 7-phosphate (R09769, EC 5.3.1.28). Catalysed by D-sedoheptulose 7-phosphate isomerase: lpcA.
Step 2: D-glycero-alpha-D-manno-Heptose 7-phosphate => D-glycero-alpha-D-manno-Heptose 1,7-bisphosphate. Reaction R09770.
Step 3: D-glycero-alpha-D-manno-Heptose 1,7-bisphosphate => D-glycero-alpha-D-manno-Heptose 1-phosphate. D-glycero-alpha-D-manno-Heptose 1,7-bisphosphate + H2O <=> D-glycero-alpha-D-manno-Heptose 1-phosphate + Orthophosphate (R09771, EC 3.1.3.83). Catalysed by D-glycero-D-manno-heptose 1,7-bisphosphate phosphatase: gmhB.
Step 4: D-glycero-alpha-D-manno-Heptose 1-phosphate => GDP-D-glycero-alpha-D-manno-heptose. Reaction R09772.

Further reactions
* UDP-N-acetyl-alpha-D-glucosamine => UDP-2-acetamido-2,6-dideoxy-beta-L-arabino-hexos-4-ulose. UDP-N-acetyl-alpha-D-glucosamine <=> UDP-2-acetamido-2,6-dideoxy-beta-L-arabino-hexos-4-ulose + H2O (R09697, EC 4.2.1.115). Catalysed by UDP-N-acetylglucosamine 4,6-dehydratase: pseB (M4S28_02295).
* D-Glucose 1-phosphate <=> UDP-glucose. UTP + D-Glucose 1-phosphate <=> Diphosphate + UDP-glucose (R00289, EC 2.7.7.9). Catalysed by UTP--glucose-1-phosphate uridylyltransferase: galU (M4S28_02890).
* N-Acetyl-alpha-D-glucosamine 1-phosphate => UDP-N-acetyl-alpha-D-glucosamine. UTP + N-Acetyl-alpha-D-glucosamine 1-phosphate <=> Diphosphate + UDP-N-acetyl-alpha-D-glucosamine (R00416, EC 2.7.7.23). Catalysed by bifunctional UDP-N-acetylglucosamine pyrophosphorylase / glucosamine-1-phosphate N-acetyltransferase: glmU (M4S28_01245).

Modules complete in this genome
* CMP-KDO biosynthesis, ribulose-5P => CMP-KDO (M00063)
* ADP-LDmanHep biosynthesis, sedoheptulose-7P => ADP-LDmanHep (M00064)
